One subsystem of M14_S347.asm1 (Gibbons-Lab/2023_cdiff_venturelli), a genome-scale metabolic model of an organism or community that the file does not name: 4 reactions and 1 gene.
The model file names no subsystems; reactions are grouped by the subsystem or pathway that their identifiers have in BiGG, VMH, KEGG or MetaCyc, so a group may be only a fragment of its pathway.

- Betaine aldehyde + H2O + Nicotinamide adenine dinucleotide phosphate -> Glycine betaine + 2 H+ + Nicotinamide adenine dinucleotide phosphate - reduced in the cytosol. Betaine-aldehyde dehydrogenase (EC 1.2.1.8), no gene assigned.
- Creatine cytosol + H2O -> Sarcosine + Urea in the cytosol. Creatinase, encoded by M14_S347_k141_219_15.
- O2 + Sarcosine + 5,6,7,8-Tetrahydrofolate -> Glycine + Hydrogen peroxide + 5,10-Methylenetetrahydrofolate in the cytosol. Sarcosine oxidase  tetrahydrofolate dependent, no gene assigned.
- Putrescine + Pyruvate -> 4-Aminobutanal + L-Alanine in the cytosol. Putrescine Transaminase  pyruvate, no gene assigned.

Subsystem: Alternate Carbon and Nitrogen source, Amines and Polyamines Metabolism